# Ubiquinone and other terpenoid-quinone biosynthesis - Salmonella enterica subsp. enterica serovar Agona 24249
KEGG pathway sens00130
Organism: Salmonella enterica subsp. enterica serovar Agona 24249 (Prokaryotes > Bacteria > Enterobacteria > Salmonella)
Derived from the reference map by orthology, which does not show that the pathway is active here.
Class: Metabolism > Metabolism of cofactors and vitamins

Ubiquinone (UQ), also called coenzyme Q, and plastoquinone (PQ) are electron carriers in oxidative phosphorylation and photosynthesis, respectively. The quinoid nucleus of ubiquinone is derived from the shikimate pathway; 4-hydroxybenzoate is directly formed from chorismate in bacteria, while it can be formed from either chorismate or tyrosine in yeast. The following biosynthesis of terpenoid moiety involves reactions of prenylation, decarboxylation, and three hydroxylations alternating with three methylations. The order of these reactions are somewhat different between bacteria and yeast. Phylloquinone (vitamin K1), menaquinone (vitamin K2), and tocopherol (vitamin E) are fat-soluble vitamins. Phylloquinone is a compound present in all photosynthetic plants serving as a cofactor for photosystem I-mediated electron transport. Menaquinone is an obligatory component of the electron-transfer pathway in bacteria.

Menaquinone biosynthesis, chorismate (+ polyprenyl-PP) => menaquinol (module M00116, complete in this genome):
1) Chorismate <=> Isochorismate (R01717, EC 5.4.4.2). Catalysed by isochorismate synthase: Q786_02905; menaquinone-specific isochorismate synthase: Q786_11390.
2) Isochorismate => 2-Succinyl-5-enolpyruvyl-6-hydroxy-3-cyclohexene-1-carboxylate. Isochorismate + 2-Oxoglutarate <=> 2-Succinyl-5-enolpyruvyl-6-hydroxy-3-cyclohexene-1-carboxylate + CO2 (R08165, EC 2.2.1.9). Catalysed by 2-succinyl-5-enolpyruvyl-6-hydroxy-3-cyclohexene-1-carboxylate synthase: Q786_11385.
3) 2-Succinyl-5-enolpyruvyl-6-hydroxy-3-cyclohexene-1-carboxylate => (1R,6R)-6-Hydroxy-2-succinylcyclohexa-2,4-diene-1-carboxylate. 2-Succinyl-5-enolpyruvyl-6-hydroxy-3-cyclohexene-1-carboxylate <=> (1R,6R)-6-Hydroxy-2-succinylcyclohexa-2,4-diene-1-carboxylate + Pyruvate (R08166, EC 4.2.99.20). Catalysed by 2-succinyl-6-hydroxy-2,4-cyclohexadiene-1-carboxylate synthase: Q786_11380.
4) (1R,6R)-6-Hydroxy-2-succinylcyclohexa-2,4-diene-1-carboxylate => 2-Succinylbenzoate. 2-Succinylbenzoate + H2O <=> (1R,6R)-6-Hydroxy-2-succinylcyclohexa-2,4-diene-1-carboxylate (R04031, EC 4.2.1.113). Catalysed by o-succinylbenzoate synthase: Q786_11370.
5) 2-Succinylbenzoate => 2-Succinylbenzoyl-CoA. ATP + 2-Succinylbenzoate + CoA <=> AMP + Diphosphate + 2-Succinylbenzoyl-CoA (R04030, EC 6.2.1.26). Catalysed by o-succinylbenzoate---CoA ligase: Q786_11365.
6) 2-Succinylbenzoyl-CoA <=> 1,4-Dihydroxy-2-naphthoyl-CoA. 2-Succinylbenzoyl-CoA <=> 1,4-Dihydroxy-2-naphthoyl-CoA + H2O (R07263, EC 4.1.3.36). Catalysed by naphthoate synthase: Q786_11375.
7) 1,4-Dihydroxy-2-naphthoyl-CoA => 1,4-Dihydroxy-2-naphthoate. 1,4-Dihydroxy-2-naphthoyl-CoA + H2O <=> 1,4-Dihydroxy-2-naphthoate + CoA (R07262, EC 3.1.2.28). Catalysed by 1,4-dihydroxy-2-naphthoyl-CoA hydrolase: Q786_08425.
8) 1,4-Dihydroxy-2-naphthoate + all-trans-Polyprenyl diphosphate => Demethylmenaquinol. all-trans-Polyprenyl diphosphate + 1,4-Dihydroxy-2-naphthoate <=> Demethylmenaquinol + Diphosphate + CO2 (R10757, EC 2.5.1.74). Catalysed by 1,4-dihydroxy-2-naphthoate polyprenyltransferase: Q786_20080.
9) Demethylmenaquinol => Menaquinol. Demethylmenaquinol + S-Adenosyl-L-methionine <=> Menaquinol + S-Adenosyl-L-homocysteine (R09736, EC 2.1.1.163). Catalysed by demethylmenaquinone methyltransferase / 2-methoxy-6-polyprenyl-1,4-benzoquinol methylase: ubiE (Q786_19465).

Ubiquinone biosynthesis, prokaryotes, chorismate (+ polyprenyl-PP) => ubiquinol (module M00117, complete in this genome):
1) Chorismate <=> 4-Hydroxybenzoate. 4-Hydroxybenzoate + Pyruvate <=> Chorismate (R01302, EC 4.1.3.40). Catalysed by chorismate lyase: ubiC (Q786_20770).
2) 4-Hydroxybenzoate + all-trans-Polyprenyl diphosphate => 4-Hydroxy-3-polyprenylbenzoate. all-trans-Polyprenyl diphosphate + 4-Hydroxybenzoate <=> 4-Hydroxy-3-polyprenylbenzoate + Diphosphate (R05000, EC 2.5.1.39). Catalysed by 4-hydroxybenzoate polyprenyltransferase: ubiA (Q786_20775).
3) 4-Hydroxy-3-polyprenylbenzoate => 2-Polyprenylphenol. 2-Polyprenylphenol + CO2 <=> 4-Hydroxy-3-polyprenylbenzoate (R04985, EC 4.1.1.98). Catalysed by 4-hydroxy-3-polyprenylbenzoate decarboxylase: Q786_19505; flavin prenyltransferase: Q786_11630, Q786_14075.
4) 2-Polyprenylphenol => 2-Polyprenyl-6-hydroxyphenol. 2-Polyprenylphenol + NADPH + H+ + Oxygen <=> 2-Polyprenyl-6-hydroxyphenol + NADP+ + H2O (R08768, EC 1.14.13.240). Catalysed by 2-polyprenylphenol 6-hydroxylase: Q786_14795.
5) 2-Polyprenyl-6-hydroxyphenol => 2-Polyprenyl-6-methoxyphenol. 2-Polyprenyl-6-hydroxyphenol + S-Adenosyl-L-methionine <=> 2-Polyprenyl-6-methoxyphenol + S-Adenosyl-L-homocysteine (R08769, EC 2.1.1.222). Catalysed by 2-polyprenyl-6-hydroxyphenyl methylase / 3-demethylubiquinone-9 3-methyltransferase: Q786_11220.
6) 2-Polyprenyl-6-methoxyphenol => 2-Methoxy-6-all-trans-polyprenyl-1,4-benzoquinol. 2-Polyprenyl-6-methoxyphenol + Oxygen <=> 2-Methoxy-6-all-trans-polyprenyl-1,4-benzoquinol + H2O (R12658, EC 1.14.13.-). Catalysed by 2-octaprenyl-6-methoxyphenol hydroxylase: Q786_14800.
7) 2-Methoxy-6-all-trans-polyprenyl-1,4-benzoquinol => 5-Methoxy-2-methyl-3-(all-trans-polyprenyl)benzene-1,4-diol. S-Adenosyl-L-methionine + 2-Methoxy-6-all-trans-polyprenyl-1,4-benzoquinol <=> S-Adenosyl-L-homocysteine + 5-Methoxy-2-methyl-3-(all-trans-polyprenyl)benzene-1,4-diol (R09737, EC 2.1.1.201). Catalysed by demethylmenaquinone methyltransferase / 2-methoxy-6-polyprenyl-1,4-benzoquinol methylase: ubiE.
8) 5-Methoxy-2-methyl-3-(all-trans-polyprenyl)benzene-1,4-diol => 3-Demethylubiquinol. 5-Methoxy-2-methyl-3-(all-trans-polyprenyl)benzene-1,4-diol + Reduced acceptor + Oxygen <=> 3-Demethylubiquinol + Acceptor + H2O (R12067, EC 1.14.99.60). Catalysed by 3-demethoxyubiquinol 3-hydroxylase: ubiF (Q786_03290).
9) 3-Demethylubiquinol => Ubiquinol. S-Adenosyl-L-methionine + 3-Demethylubiquinol <=> S-Adenosyl-L-homocysteine + Ubiquinol (R12657, EC 2.1.1.64). Catalysed by 2-polyprenyl-6-hydroxyphenyl methylase / 3-demethylubiquinone-9 3-methyltransferase: Q786_11220.

Ubiquinone biosynthesis, O2-independent, prokaryotes, chorismate (+ polyprenyl-PP) => ubiquinol (module M00989, complete in this genome):
1) Chorismate <=> 4-Hydroxybenzoate. Reaction R01302 (ubiC), as in step 1 of module M00117.
2) 4-Hydroxybenzoate + all-trans-Polyprenyl diphosphate => 4-Hydroxy-3-polyprenylbenzoate. Reaction R05000 (ubiA), as in step 2 of module M00117.
3) 4-Hydroxy-3-polyprenylbenzoate => 2-Polyprenylphenol. Reaction R04985 (Q786_19505, Q786_11630, Q786_14075), as in step 3 of module M00117.
4) 2-Polyprenylphenol => 2-Polyprenyl-6-hydroxyphenol. 2-Polyprenylphenol + Prephenate + Acceptor <=> 2-Polyprenyl-6-hydroxyphenol + Phenylpyruvate + CO2 + Reduced acceptor (R13439, EC 1.97.1.15). Catalysed by 2-(all-trans-polyprenyl)phenol 6-hydroxylase (prephenate) UbiU: Q786_15950; 2-(all-trans-polyprenyl)phenol 6-hydroxylase (prephenate) UbiV: Q786_15955.
5) 2-Polyprenyl-6-hydroxyphenol => 2-Polyprenyl-6-methoxyphenol. Reaction R08769 (Q786_11220), as in step 5 of module M00117.
6) 2-Polyprenyl-6-methoxyphenol => 2-Methoxy-6-all-trans-polyprenyl-1,4-benzoquinol. 2-Polyprenyl-6-methoxyphenol + Prephenate + Acceptor <=> 2-Methoxy-6-all-trans-polyprenyl-1,4-benzoquinol + Phenylpyruvate + CO2 + Reduced acceptor (R13440, EC 1.97.1.15). Catalysed by 2-(all-trans-polyprenyl)phenol 6-hydroxylase (prephenate) UbiU: Q786_15950; 2-(all-trans-polyprenyl)phenol 6-hydroxylase (prephenate) UbiV: Q786_15955.
7) 2-Methoxy-6-all-trans-polyprenyl-1,4-benzoquinol => 5-Methoxy-2-methyl-3-(all-trans-polyprenyl)benzene-1,4-diol. Reaction R09737 (ubiE), as in step 7 of module M00117.
8) 5-Methoxy-2-methyl-3-(all-trans-polyprenyl)benzene-1,4-diol => 3-Demethylubiquinol. 5-Methoxy-2-methyl-3-(all-trans-polyprenyl)benzene-1,4-diol + Prephenate + Acceptor <=> 3-Demethylubiquinol + Phenylpyruvate + CO2 + Reduced acceptor (R13441, EC 1.97.1.15). Catalysed by 2-(all-trans-polyprenyl)phenol 6-hydroxylase (prephenate) UbiU: Q786_15950; 2-(all-trans-polyprenyl)phenol 6-hydroxylase (prephenate) UbiV: Q786_15955.
9) 3-Demethylubiquinol => Ubiquinol. Reaction R12657 (Q786_11220), as in step 9 of module M00117.

Further reactions:
  Phylloquinone => Phylloquinol. Phylloquinone + NADH + H+ <=> Phylloquinol + NAD+ (R03816, EC 1.6.5.2). Catalysed by NAD(P)H dehydrogenase (quinone): Q786_05005; NAD(P)H dehydrogenase (quinone): Q786_21680.
  Links 2-Polyprenyl-3-methyl-6-methoxy-1,4-benzoquinone and 2-Polyprenyl-3-methyl-5-hydroxy-6-methoxy-1,4-benzoquinone. 2-Polyprenyl-3-methyl-6-methoxy-1,4-benzoquinone + Reduced acceptor + Oxygen <=> 2-Polyprenyl-3-methyl-5-hydroxy-6-methoxy-1,4-benzoquinone + Acceptor + H2O (R08775, EC 1.14.13.-). Catalysed by 3-demethoxyubiquinol 3-hydroxylase: ubiF.
  Menaquinone => Menaquinol. Menaquinone + H+ + NADH <=> Menaquinol + NAD+ (R02964, EC 1.6.5.2). Catalysed by NAD(P)H dehydrogenase (quinone): Q786_05005; NAD(P)H dehydrogenase (quinone): Q786_21680.
  2-Polyprenyl-6-methoxyphenol + Oxygen <=> 2-Polyprenyl-6-methoxy-1,4-benzoquinone + H2O (R08773, EC 1.14.13.-). Catalysed by 2-octaprenyl-6-methoxyphenol hydroxylase: Q786_14800.
  2-Polyprenyl-6-methoxy-1,4-benzoquinone + S-Adenosyl-L-methionine <=> 2-Polyprenyl-3-methyl-6-methoxy-1,4-benzoquinone + S-Adenosyl-L-homocysteine (R08774). Catalysed by demethylmenaquinone methyltransferase / 2-methoxy-6-polyprenyl-1,4-benzoquinol methylase: ubiE.

Other genes on the map:
  Q786_15945: hypothetical protein [K24843]

Modules complete in this genome:
  Menaquinone biosynthesis, chorismate (+ polyprenyl-PP) => menaquinol (M00116)
  Ubiquinone biosynthesis, prokaryotes, chorismate (+ polyprenyl-PP) => ubiquinol (M00117)
  Ubiquinone biosynthesis, O2-independent, prokaryotes, chorismate (+ polyprenyl-PP) => ubiquinol (M00989)
